Lactobacillus_reuteri_MM2_3_ (opencobra/cobratoolbox): genome-scale metabolic model of Limosilactobacillus reuteri MM2-3
File Lactobacillus_reuteri_MM2_3_.mat in the GitHub repository opencobra/cobratoolbox.

The model has 1561 reactions, 1233 metabolites and 560 genes. Metabolites by compartment: cytosol 842, extracellular space 391.

Subsystems (reactions, genes):
- Exchange/demand reaction: 403, 111
- Mucin O-glycan degradation: 229, 4
- Glycerophospholipid metabolism: 154, 19
- Transport, extracellular: 118, 67
- Fatty acid synthesis: 115, 7
- Nucleotide interconversion: 64, 30
- Cell wall biosynthesis: 41, 22
- Vitamin B12 metabolism: 33, 22
- Pyrimidine synthesis: 25, 15
- Glycolysis/gluconeogenesis: 21, 33
- Pentose phosphate pathway: 20, 20
- Folate metabolism: 18, 11
- Peptide metabolism: 18, 2
- Methionine and cysteine metabolism: 13, 12
- Vitamin B2 metabolism: 13, 12
- Pyrimidine catabolism: 13, 6
- Purine catabolism: 12, 11
- Pyruvate metabolism: 12, 19
- Arginine and proline metabolism: 12, 10
- Glycine, serine, alanine, and threonine metabolism: 12, 5
- Purine synthesis: 11, 13
- Starch and sucrose metabolism: 11, 4
- NAD metabolism: 11, 9
- Alanine and aspartate metabolism: 9, 10
- Fatty acid oxidation: 8, 4
- Lysine metabolism: 8, 8
- CoA synthesis: 8, 7
- Reactions with no subsystem: 8, 13
- Aminosugar metabolism: 8, 9
- Valine, leucine, and isoleucine metabolism: 7, 6
- Ubiquinone and other terpenoid-quinone biosynthesis: 7, 5
- Butanoate metabolism: 6, 4
- Vitamin B6 metabolism: 6, 1
- Fructose and mannose metabolism: 6, 8
- Galactose metabolism: 6, 6
- Thiamine metabolism: 6, 7
- Pentose and glucuronate interconversions: 5, 8
- Terpenoid backbone biosynthesis: 5, 3
- Squalene and cholesterol synthesis: 5, 5
- Heme synthesis: 5, 5
- Plant polysaccharide degradation: 5, 2
- Cholesterol metabolism: 4, 2
- Lipopolysaccharide biosynthesis: 4, 4
- Bile acid metabolism: 4, 1
- Glutamate metabolism: 4, 3
- Propanoate metabolism: 3, 6
- Urea cycle: 3, 3
- Nitrogen metabolism: 3, 4
- Citric acid cycle: 3, 2
- O-Glycan degradation: 3, 4
- Nucleotide salvage pathway: 3, 3
- Inositol phosphate metabolism: 3, 1
- Benzoate degradation: 2, 2
- Aminobenzoate degradation: 2, 2
- Glutathione metabolism: 2, 4
- Biotin metabolism: 2, 3
- tRNA Charging: 2, 2
- Phenylalanine metabolism: 2, 3
- Others: 2, 1
- Tropane, piperidine and pyridine alkaloid biosynthesis: 1, 0
- Tryptophan metabolism: 1, 1
- Tetrahydrobiopterin metabolism: 1, 1
- Miscellaneous: 1, 0
- Biosynthesis of siderophore group nonribosomal peptides: 1, 1
- Histidine metabolism: 1, 1
- Oxidative phosphorylation: 1, 1
- Lipoate metabolism: 1, 2
- Nucleotide sugar metabolism: 1, 1
- ROS detoxification: 1, 2
- Sulfur metabolism: 1, 2
- Tyrosine metabolism: 1, 3
- Unassigned: 1, 1

Biomass reaction biomass525: 0.0078094 acyl carrier protein + 0.092476 Peptidoglycan polymer (n subunits) + 0.50006 L-alanine + 0.0078094 S-Adenosyl-L-methionine + 0.28827 L-argininium(1+) + 0.23468 L-asparagine + 0.23468 L-aspartate(1-) + 40.1701 ATP + 0.0078094 calcium(2+) + 0.0078094 Chloride + 0.0078094 Coenzyme A + 0.0078094 Co2+ + 0.12988 CTP + 0.0078094 Cu2+ + 0.08898 L-cysteine + 0.011747 dATP + 0.011747 dCTP + 0.011747 dGTP + DNA replication + 0.011747 dTTP + 0.0078094 Flavin adenine dinucleotide oxidized + 0.0078094 Fe2+ + 0.0078094 Fe3+ + 0.25601 L-glutamine + 0.25601 L-glutamate(1-) + 0.5958 Glycine + 0.2091 GTP + 34.7965 Water + 0.092623 L-histidine + 0.28255 L-isoleucine + 0.0078094 potassium + 0.43866 L-leucine + 0.33355 L-lysinium(1+) + 0.14934 L-methionine + 0.0078094 magnesium + 0.0078094 Mn2+ + 0.0078094 Nicotinamide adenine dinucleotide + 0.0078094 Nicotinamide adenine dinucleotide phosphate + 0.18056 L-phenylalanine + 0.21543 L-proline + Protein biosynthesis + 0.0078094 Pyridoxal 5-phosphate + 0.0078094 Riboflavin + RNA transcription + 0.2097 L-serine + 0.0078094 sulfate + 0.24665 L-threonine + 0.055157 L-tryptophan + 0.13425 L-tyrosine + 0.092476 Undecaprenyl diphosphate + 0.14027 UTP + 0.4116 L-valine + 0.0078094 Zinc => 0.092476 Peptidoglycan polymer (n-1 subunits) + 40 ADP + 0.0078094 apoprotein + Produced biomass + 40 proton + 39.9922 hydrogenphosphate + 0.6024 Diphosphate